pyruvate fermentation to ethanol III in Enterobacter hormaechei
Subsystem of Enterobacter-Hormaechei (paromita98/RECONSTRUCTION-OF-GENOME-SCALE-METABOLIC-MODEL), a genome-scale metabolic model of Enterobacter hormaechei. It holds 22 reactions and 5 genes.

- NAD + Ethanol <=> H+ + NADH + Acetaldehyde in the cytosol. Ethanol:NAD+ oxidoreductase (EC 1.1.1.1), encoded by NZ_CP035385_1_2650316_2652928 or NZ_CP035385_1_4024958_4026064. KEGG R00754; MetaNetX MNXR95725.
- NAD + CoA + Acetaldehyde <=> H+ + NADH + Acetyl-CoA in the cytosol. acetaldehyde:NAD+ oxidoreductase (CoA-acetylating) (EC 1.2.1.10), encoded by NZ_CP035385_1_2650316_2652928. KEGG R00228; MetaNetX MNXR95210.
- H+ + CO2 + Acetyl-CoA + 2 Reducedferredoxin <=> Pyruvate + CoA + 2 Oxidizedferredoxin in the cytosol. pyruvate ferredoxin oxidoreductase (EC 1.2.7.1), encoded by NZ_CP035385_1_2494561_2498061.
- 2 H+ + Pyruvate + CoA + FMN => CO2 + Acetyl-CoA + FMNH2 in the cytosol. PDH2 (EC 1.2.7.1, 1.2.7.2), no gene assigned.
- CoA + 2-Oxobutyrate + 2 Oxidizedferredoxin => H+ + CO2 + Propionyl-CoA + 2 Reducedferredoxin in the cytosol. 2-oxobutanoate:ferredoxin 2-oxidoreductase (CoA-propionylating) (EC 1.2.7.1, 1.2.7.2), no gene assigned.
- NAD + Glycerol <=> H+ + NADH + D-Glyceraldehyde in the cytosol. Glycerol:NAD+ oxidoreductase (EC 1.1.1.1), encoded by NZ_CP035385_1_2650316_2652928 or NZ_CP035385_1_4016296_4017114 or NZ_CP035385_1_4024958_4026064. KEGG R01036; MetaNetX MNXR95709.
- NAD + CoA + Butanal <=> H+ + NADH + Butyryl-CoA in the cytosol. butanal:NAD+ oxidoreductase (CoA-acylating) (EC 1.2.1.10), encoded by NZ_CP035385_1_2650316_2652928. KEGG R01172; MetaNetX MNXR96320.
- NAD + Retinol <=> H+ + NADH + Retinal in the cytosol. Retinol:NAD+ oxidoreductase (EC 1.1.1.1), encoded by NZ_CP035385_1_2650316_2652928 or NZ_CP035385_1_4024958_4026064. KEGG R02124; MetaNetX MNXR103439.
- H+ + NADH + Propanal <=> NAD + Optal in the cytosol. Propane-1,3-diol:NAD+ 1-oxidoreductase (EC 1.1.1.1), encoded by NZ_CP035385_1_2650316_2652928 or NZ_CP035385_1_4024958_4026064 or NZ_CP035385_1_4749093_4750232. KEGG R02377; MetaNetX MNXR95727.
- NAD + 2-phenylethanol <=> H+ + NADH + alpha-Tolualdehyde in the cytosol. Phenylethylalcohol:NAD+ oxidoreductase (EC 1.1.1.1), encoded by NZ_CP035385_1_2650316_2652928 or NZ_CP035385_1_4024958_4026064. KEGG R02611; MetaNetX MNXR95722.
- NAD + Tyrosol <=> H+ + NADH + 4-Hydroxyphenylacetaldehyde in the cytosol. 4-Hydroxyphenylethanol:NAD+ oxidoreductase (EC 1.1.1.1), encoded by NZ_CP035385_1_2650316_2652928 or NZ_CP035385_1_4024958_4026064. KEGG R04304; MetaNetX MNXR108795.
- NAD + 5beta-Cholestane-3alpha,7alpha,26-triol <=> H+ + NADH + 3alpha,7alpha-Dihydroxy-5beta-cholestan-26-al in the cytosol. rxn03282 (EC 1.1.1.1), encoded by NZ_CP035385_1_2650316_2652928 or NZ_CP035385_1_4024958_4026064. KEGG R04805; MetaNetX MNXR109129.
- NAD + 3,4-Dihydroxyphenylethyleneglycol <=> H+ + NADH + 3,4-Dihydroxymandelaldehyde in the cytosol. 3,4-Dihydroxyphenylethyleneglycol:NAD+ oxidoreductase (EC 1.1.1.1), encoded by NZ_CP035385_1_2650316_2652928 or NZ_CP035385_1_4024958_4026064. KEGG R04880; MetaNetX MNXR94833.
- NAD + Isoamyl alcohol <=> H+ + NADH + 3-Methylbutanal in the cytosol. 3-Methylbutanol:NAD(P) oxidoreductase (EC 1.1.1.1), encoded by NZ_CP035385_1_2650316_2652928 or NZ_CP035385_1_4024958_4026064. MetaNetX MNXR95720.
- NAD + 1-Naphthalenemethanol <=> H+ + NADH + 1-Naphthaldehyde in the cytosol. 1-hydroxymethylnaphthalene:NAD+ oxidoreductase (EC 1.1.1.1), encoded by NZ_CP035385_1_2650316_2652928 or NZ_CP035385_1_4024958_4026064. KEGG R06917; MetaNetX MNXR110642.
- NAD + (2-Naphthyl)methanol <=> H+ + NADH + 2-Naphthaldehyde in the cytosol. (2-naphthyl)methanol:NAD+ oxidoreductase (EC 1.1.1.1), encoded by NZ_CP035385_1_2650316_2652928 or NZ_CP035385_1_4024958_4026064. KEGG R06927; MetaNetX MNXR110652.
- H+ + NADH + Chloral hydrate => H2O + NAD + Trichloroethanol in the cytosol. Trichloroethanol:NAD+ oxidoreductase (EC 1.1.1.1), encoded by NZ_CP035385_1_2650316_2652928 or NZ_CP035385_1_4024958_4026064. KEGG R07105; MetaNetX MNXR110813.
- H+ + NADH + Aldophosphamide <=> NAD + Alcophosphamide in the cytosol. alcophosphamide:NAD+ oxidoreductase (EC 1.1.1.1), encoded by NZ_CP035385_1_2650316_2652928 or NZ_CP035385_1_4024958_4026064. KEGG R08281; MetaNetX MNXR111836.
- NAD + 2-Phenyl-1,3-propanediol monocarbamate <=> H+ + NADH + 3-Carbamoyl-2-phenylpropionaldehyde in the cytosol. 2-phenyl-1,3-propanediol monocarbamate:NAD+ oxidoreductase (EC 1.1.1.1), encoded by NZ_CP035385_1_2650316_2652928 or NZ_CP035385_1_4024958_4026064. KEGG R08306; MetaNetX MNXR111858.
- NAD + 4-Hydroxy-5-phenyltetrahydro-1,3-oxazin-2-one <=> H+ + NADH + 5-Phenyl-1,3-oxazinane-2,4-dione in the cytosol. 4-hydroxy-5-phenyltetrahydro-1,3-oxazin-2-one:NAD+ oxidoreductase (EC 1.1.1.1), encoded by NZ_CP035385_1_2650316_2652928 or NZ_CP035385_1_4024958_4026064. KEGG R08310; MetaNetX MNXR111862.
- NAD + trans-3-Chloro-2-propene-1-ol <=> H+ + NADH + 3-Chloroallyl aldehyde in the cytosol. trans-3-Chloro-2-propene-1-ol:NAD+ oxidoreductase (EC 1.1.1.1), encoded by NZ_CP035385_1_2650316_2652928 or NZ_CP035385_1_4024958_4026064. KEGG R05233; MetaNetX MNXR109409.
- NAD + cis-3-Chloro-2-propene-1-ol <=> H+ + NADH + cis-3-Chloroallyl aldehyde in the cytosol. cis-3-Chloro-2-propene-1-ol:NAD+ oxidoreductase (EC 1.1.1.1), encoded by NZ_CP035385_1_2650316_2652928 or NZ_CP035385_1_4024958_4026064. KEGG R05234; MetaNetX MNXR109410.